Pathway: Metabolic pathways - Helicobacter bilis (part 1 of 5)
KEGG pathway hbl01100
Organism: Helicobacter bilis (Prokaryotes > Bacteria > Campylobacterota > Helicobacter)
Projected from a reference pathway through KEGG orthologs, so not all of it need apply to this organism.
Class: Pathway map

Valine/isoleucine biosynthesis, pyruvate => valine / 2-oxobutanoate => isoleucine (module M00019, complete in this genome)
1) Pyruvate <=> (S)-2-Acetolactate. (S)-2-Acetolactate + CO2 <=> 2 Pyruvate (R00226, EC 2.2.1.6). Catalysed by acetolactate synthase I/II/III large subunit: XJ32_03180; acetolactate synthase I/III small subunit: XJ32_03185.
2) (S)-2-Acetolactate <=> 3-Hydroxy-3-methyl-2-oxobutanoic acid (R05071, EC 1.1.1.86). Catalysed by ketol-acid reductoisomerase: XJ32_00610.
3) 3-Hydroxy-3-methyl-2-oxobutanoic acid => (R)-2,3-Dihydroxy-3-methylbutanoate. (R)-2,3-Dihydroxy-3-methylbutanoate + NADP+ <=> 3-Hydroxy-3-methyl-2-oxobutanoic acid + NADPH + H+ (R04440, EC 1.1.1.86). Catalysed by ketol-acid reductoisomerase: XJ32_00610.
  Alternative to steps 2-3: (S)-2-Acetolactate => (R)-2,3-Dihydroxy-3-methylbutanoate. (R)-2,3-Dihydroxy-3-methylbutanoate + NADP+ <=> (S)-2-Acetolactate + NADPH + H+ (R04439, EC 1.1.1.86). Catalysed by ketol-acid reductoisomerase: XJ32_00610.
4) (R)-2,3-Dihydroxy-3-methylbutanoate <=> 3-Methyl-2-oxobutanoic acid. (R)-2,3-Dihydroxy-3-methylbutanoate <=> 3-Methyl-2-oxobutanoic acid + H2O (R04441, EC 4.2.1.9). Catalysed by dihydroxy-acid dehydratase: XJ32_02275.
5) 3-Methyl-2-oxobutanoic acid <=> L-Valine. L-Valine + 2-Oxoglutarate <=> 3-Methyl-2-oxobutanoic acid + L-Glutamate (R01214, EC 2.6.1.42). Catalysed by branched-chain amino acid aminotransferase: XJ32_06080.
6) New starting compound: 2-Oxobutanoate <=> (S)-2-Aceto-2-hydroxybutanoate. Pyruvate + 2-Oxobutanoate <=> (S)-2-Aceto-2-hydroxybutanoate + CO2 (R08648, EC 2.2.1.6). Catalysed by acetolactate synthase I/II/III large subunit: XJ32_03180; acetolactate synthase I/III small subunit: XJ32_03185.
7) (S)-2-Aceto-2-hydroxybutanoate <=> (R)-3-Hydroxy-3-methyl-2-oxopentanoate (R05069, EC 1.1.1.86). Catalysed by ketol-acid reductoisomerase: XJ32_00610.
8) (R)-3-Hydroxy-3-methyl-2-oxopentanoate => (R)-2,3-Dihydroxy-3-methylpentanoate. (R)-2,3-Dihydroxy-3-methylpentanoate + NADP+ <=> (R)-3-Hydroxy-3-methyl-2-oxopentanoate + NADPH + H+ (R05068, EC 1.1.1.86). Catalysed by ketol-acid reductoisomerase: XJ32_00610.
9) (R)-2,3-Dihydroxy-3-methylpentanoate <=> (S)-3-Methyl-2-oxopentanoic acid. (R)-2,3-Dihydroxy-3-methylpentanoate <=> (S)-3-Methyl-2-oxopentanoic acid + H2O (R05070, EC 4.2.1.9). Catalysed by dihydroxy-acid dehydratase: XJ32_02275.
10) (S)-3-Methyl-2-oxopentanoic acid <=> L-Isoleucine. L-Isoleucine + 2-Oxoglutarate <=> (S)-3-Methyl-2-oxopentanoic acid + L-Glutamate (R02199, EC 2.6.1.42). Catalysed by branched-chain amino acid aminotransferase: XJ32_06080.

Deoxyribonucleotide biosynthesis, ADP/GDP/CDP/UDP => dATP/dGTP/dCTP/dUTP (module M00053, complete in this genome)
1) ADP <=> dADP. dADP + Thioredoxin disulfide + H2O <=> Thioredoxin + ADP (R02017, EC 1.17.4.1). Catalysed by ribonucleoside-diphosphate reductase alpha chain: XJ32_02255; ribonucleoside-diphosphate reductase beta chain: XJ32_02380.
2) dADP <=> dATP. ATP + dADP <=> ADP + dATP (R01137, EC 2.7.4.6). Catalysed by nucleoside-diphosphate kinase: XJ32_06480.
3) New starting compound: GDP <=> dGDP. dGDP + Thioredoxin disulfide + H2O <=> GDP + Thioredoxin (R02019, EC 1.17.4.1). Catalysed by ribonucleoside-diphosphate reductase alpha chain: XJ32_02255; ribonucleoside-diphosphate reductase beta chain: XJ32_02380.
4) dGDP <=> dGTP. ATP + dGDP <=> ADP + dGTP (R01857, EC 2.7.4.6). Catalysed by nucleoside-diphosphate kinase: XJ32_06480.
5) New starting compound: CDP <=> dCDP. dCDP + Thioredoxin disulfide + H2O <=> Thioredoxin + CDP (R02024, EC 1.17.4.1). Catalysed by ribonucleoside-diphosphate reductase alpha chain: XJ32_02255; ribonucleoside-diphosphate reductase beta chain: XJ32_02380.
6) dCDP <=> dCTP. ATP + dCDP <=> ADP + dCTP (R02326, EC 2.7.4.6). Catalysed by nucleoside-diphosphate kinase: XJ32_06480.
7) New starting compound: UDP <=> dUDP. dUDP + Thioredoxin disulfide + H2O <=> Thioredoxin + UDP (R02018, EC 1.17.4.1). Catalysed by ribonucleoside-diphosphate reductase alpha chain: XJ32_02255; ribonucleoside-diphosphate reductase beta chain: XJ32_02380.
8) dUDP <=> dUTP. ATP + dUDP <=> ADP + dUTP (R02331, EC 2.7.4.6). Catalysed by nucleoside-diphosphate kinase: XJ32_06480.

Shikimate pathway, phosphoenolpyruvate + erythrose-4P => chorismate (module M00022, complete in this genome)
1) Phosphoenolpyruvate + D-Erythrose 4-phosphate <=> 2-Dehydro-3-deoxy-D-arabino-heptonate 7-phosphate. Phosphoenolpyruvate + D-Erythrose 4-phosphate + H2O <=> 2-Dehydro-3-deoxy-D-arabino-heptonate 7-phosphate + Orthophosphate (R01826, EC 2.5.1.54). Catalysed by 3-deoxy-7-phosphoheptulonate synthase: XJ32_03580.
2) 2-Dehydro-3-deoxy-D-arabino-heptonate 7-phosphate <=> 3-Dehydroquinate. 2-Dehydro-3-deoxy-D-arabino-heptonate 7-phosphate <=> 3-Dehydroquinate + Orthophosphate (R03083, EC 4.2.3.4). Catalysed by 3-dehydroquinate synthase: XJ32_04020.
3) 3-Dehydroquinate <=> 3-Dehydroshikimate. 3-Dehydroquinate <=> 3-Dehydroshikimate + H2O (R03084, EC 4.2.1.10). Catalysed by 3-dehydroquinate dehydratase II: XJ32_10340, XJ32_10415.
4) 3-Dehydroshikimate <=> Shikimate. Shikimate + NADP+ <=> 3-Dehydroshikimate + NADPH + H+ (R02413, EC 1.1.1.25). Catalysed by shikimate dehydrogenase: XJ32_11285.
5) Shikimate <=> Shikimate 3-phosphate. ATP + Shikimate <=> ADP + Shikimate 3-phosphate (R02412, EC 2.7.1.71). Catalysed by shikimate kinase: XJ32_09515.
6) Shikimate 3-phosphate <=> 5-O-(1-Carboxyvinyl)-3-phosphoshikimate. Phosphoenolpyruvate + Shikimate 3-phosphate <=> Orthophosphate + 5-O-(1-Carboxyvinyl)-3-phosphoshikimate (R03460, EC 2.5.1.19). Catalysed by 3-phosphoshikimate 1-carboxyvinyltransferase: XJ32_11340.
7) 5-O-(1-Carboxyvinyl)-3-phosphoshikimate <=> Chorismate. 5-O-(1-Carboxyvinyl)-3-phosphoshikimate <=> Chorismate + Orthophosphate (R01714, EC 4.2.3.5). Catalysed by chorismate synthase: XJ32_08790.

Citrate cycle, first carbon oxidation, oxaloacetate => 2-oxoglutarate (module M00010, complete in this genome)
1) Oxaloacetate + Acetyl-CoA <=> Citrate. Citrate + CoA <=> Acetyl-CoA + H2O + Oxaloacetate (R00351, EC 2.3.3.1, 2.3.3.5). Catalysed by citrate synthase: XJ32_04450; 2-methylcitrate synthase: XJ32_08805.
2) Citrate <=> Isocitrate. Citrate <=> cis-Aconitate + H2O (R01325, EC 4.2.1.3). Catalysed by aconitate hydratase 2 / 2-methylisocitrate dehydratase: XJ32_00085. Then: Isocitrate <=> cis-Aconitate + H2O (R01900, EC 4.2.1.3). Catalysed by aconitate hydratase 2 / 2-methylisocitrate dehydratase: XJ32_00085. Alternatively: Citrate <=> Isocitrate (R01324, EC 4.2.1.3). Catalysed by aconitate hydratase 2 / 2-methylisocitrate dehydratase: XJ32_00085.
3) Isocitrate <=> 2-Oxoglutarate. Isocitrate + NADP+ <=> Oxalosuccinate + NADPH + H+ (R01899, EC 1.1.1.42). Catalysed by isocitrate dehydrogenase: XJ32_01220. Then: Oxalosuccinate <=> 2-Oxoglutarate + CO2 (R00268, EC 1.1.1.42). Catalysed by isocitrate dehydrogenase: XJ32_01220. Alternatively: Isocitrate + NADP+ <=> 2-Oxoglutarate + CO2 + NADPH + H+ (R00267, EC 1.1.1.42). Catalysed by isocitrate dehydrogenase: XJ32_01220.

UDP-MurNAc biosynthesis, Fru-6P => UDP-MurNAc (module M00995, complete in this genome)
1) D-Fructose 6-phosphate <=> D-Glucosamine 6-phosphate. L-Glutamine + D-Fructose 6-phosphate <=> L-Glutamate + D-Glucosamine 6-phosphate (R00768, EC 2.6.1.16). Catalysed by glutamine---fructose-6-phosphate transaminase (isomerizing): XJ32_08305.
2) D-Glucosamine 6-phosphate <=> alpha-D-Glucosamine 1-phosphate. alpha-D-Glucosamine 1-phosphate <=> D-Glucosamine 6-phosphate (R02060, EC 5.4.2.10). Catalysed by phosphoglucosamine mutase: glmM (XJ32_04165).
3) alpha-D-Glucosamine 1-phosphate <=> N-Acetyl-alpha-D-glucosamine 1-phosphate. Acetyl-CoA + alpha-D-Glucosamine 1-phosphate <=> CoA + N-Acetyl-alpha-D-glucosamine 1-phosphate (R05332, EC 2.3.1.157). Catalysed by bifunctional UDP-N-acetylglucosamine pyrophosphorylase / glucosamine-1-phosphate N-acetyltransferase: glmU (XJ32_08005).
4) N-Acetyl-alpha-D-glucosamine 1-phosphate <=> UDP-N-acetyl-alpha-D-glucosamine. UTP + N-Acetyl-alpha-D-glucosamine 1-phosphate <=> Diphosphate + UDP-N-acetyl-alpha-D-glucosamine (R00416, EC 2.7.7.23). Catalysed by bifunctional UDP-N-acetylglucosamine pyrophosphorylase / glucosamine-1-phosphate N-acetyltransferase: glmU.
5) UDP-N-acetyl-alpha-D-glucosamine <=> UDP-N-acetyl-3-(1-carboxyvinyl)-D-glucosamine. Phosphoenolpyruvate + UDP-N-acetyl-alpha-D-glucosamine <=> UDP-N-acetyl-3-(1-carboxyvinyl)-D-glucosamine + Orthophosphate (R00660, EC 2.5.1.7). Catalysed by UDP-N-acetylglucosamine 1-carboxyvinyltransferase: XJ32_08575.
6) UDP-N-acetyl-3-(1-carboxyvinyl)-D-glucosamine <=> UDP-N-acetylmuramate. UDP-N-acetylmuramate + NAD+ <=> UDP-N-acetyl-3-(1-carboxyvinyl)-D-glucosamine + NADH + H+ (R03191, EC 1.3.1.98). Catalysed by UDP-N-acetylmuramate dehydrogenase: XJ32_05055. Alternatively: UDP-N-acetylmuramate + NADP+ <=> UDP-N-acetyl-3-(1-carboxyvinyl)-D-glucosamine + NADPH + H+ (R03192, EC 1.3.1.98). Catalysed by UDP-N-acetylmuramate dehydrogenase: XJ32_05055.

Threonine biosynthesis, aspartate => homoserine => threonine (module M00018, complete in this genome)
1) L-Aspartate <=> 4-Phospho-L-aspartate. ATP + L-Aspartate <=> ADP + 4-Phospho-L-aspartate (R00480, EC 2.7.2.4). Catalysed by aspartate kinase: XJ32_01985.
2) 4-Phospho-L-aspartate <=> L-Aspartate 4-semialdehyde. L-Aspartate 4-semialdehyde + Orthophosphate + NADP+ <=> 4-Phospho-L-aspartate + NADPH + H+ (R02291, EC 1.2.1.11). Catalysed by aspartate-semialdehyde dehydrogenase: XJ32_03550.
3) L-Aspartate 4-semialdehyde <=> L-Homoserine. L-Homoserine + NAD+ <=> L-Aspartate 4-semialdehyde + NADH + H+ (R01773, EC 1.1.1.3). Catalysed by homoserine dehydrogenase: XJ32_02040. Alternatively: L-Homoserine + NADP+ <=> L-Aspartate 4-semialdehyde + NADPH + H+ (R01775, EC 1.1.1.3). Catalysed by homoserine dehydrogenase: XJ32_02040.
4) L-Homoserine <=> O-Phospho-L-homoserine. ATP + L-Homoserine <=> ADP + O-Phospho-L-homoserine (R01771, EC 2.7.1.39). Catalysed by homoserine kinase: XJ32_08420.
5) O-Phospho-L-homoserine <=> L-Threonine. O-Phospho-L-homoserine + H2O <=> L-Threonine + Orthophosphate (R01466, EC 4.2.3.1). Catalysed by threonine synthase: XJ32_07465.

Pyrimidine deoxyribonucleotide biosynthesis, UDP => dTTP (module M00938, complete in this genome)
1) UDP <=> dUDP. Reaction R02018 (XJ32_02255, XJ32_02380), as in step 7 of module M00053.
2) dUDP <=> dUTP. Reaction R02331 (XJ32_06480), as in step 8 of module M00053.
3) dUTP <=> dUMP. dUTP + H2O <=> dUMP + Diphosphate (R02100, EC 3.6.1.23). Catalysed by dUTP diphosphatase: XJ32_09235.
4) dUMP <=> dTMP. 5,10-Methylenetetrahydrofolate + dUMP + NADPH + H+ <=> Tetrahydrofolate + dTMP + NADP+ (R06613, EC 2.1.1.148). Catalysed by thymidylate synthase (FAD): XJ32_06025.
5) dTMP <=> dTDP. ATP + dTMP <=> ADP + dTDP (R02094, EC 2.7.4.9). Catalysed by dTMP kinase: XJ32_06040.
6) dTDP <=> dTTP. ATP + dTDP <=> ADP + dTTP (R02093, EC 2.7.4.6). Catalysed by nucleoside-diphosphate kinase: XJ32_06480.

Guanine ribonucleotide biosynthesis, IMP => GDP,GTP (module M00050, complete in this genome)
1) IMP <=> Xanthosine 5'-phosphate. IMP + NAD+ + H2O <=> Xanthosine 5'-phosphate + NADH + H+ (R01130, EC 1.1.1.205). Catalysed by IMP dehydrogenase: XJ32_11255.
2) Xanthosine 5'-phosphate <=> GMP. ATP + Xanthosine 5'-phosphate + Ammonia <=> AMP + Diphosphate + GMP (R01230, EC 6.3.5.2). Catalysed by GMP synthase (glutamine-hydrolysing): XJ32_01285. Alternatively: ATP + Xanthosine 5'-phosphate + L-Glutamine + H2O <=> AMP + Diphosphate + GMP + L-Glutamate (R01231, EC 6.3.5.2). Catalysed by GMP synthase (glutamine-hydrolysing): XJ32_01285.
3) GMP <=> GDP. ATP + GMP <=> ADP + GDP (R00332, EC 2.7.4.8). Catalysed by guanylate kinase: XJ32_02005.
4) GDP <=> GTP. ATP + GDP <=> ADP + GTP (R00330, EC 2.7.4.6). Catalysed by nucleoside-diphosphate kinase: XJ32_06480.

Pyrimidine ribonucleotide biosynthesis, UMP => UDP/UTP,CDP/CTP (module M00052, complete in this genome)
1) UMP <=> UDP. ATP + UMP <=> ADP + UDP (R00158, EC 2.7.4.22). Catalysed by uridylate kinase: XJ32_06105.
2) UDP <=> UTP. ATP + UDP <=> ADP + UTP (R00156, EC 2.7.4.6). Catalysed by nucleoside-diphosphate kinase: XJ32_06480.
3) UTP <=> CTP. ATP + UTP + Ammonia <=> ADP + Orthophosphate + CTP (R00571, EC 6.3.4.2). Catalysed by CTP synthase: XJ32_10465. Alternatively: ATP + UTP + L-Glutamine + H2O <=> ADP + Orthophosphate + CTP + L-Glutamate (R00573, EC 6.3.4.2). Catalysed by CTP synthase: XJ32_10465.
4) CTP <=> CDP. ATP + CDP <=> ADP + CTP (R00570, EC 2.7.4.6). Catalysed by nucleoside-diphosphate kinase: XJ32_06480.

ADP-LDmanHep biosynthesis, sedoheptulose-7P => ADP-LDmanHep (module M00064, complete in this genome)
1) Sedoheptulose 7-phosphate <=> D-glycero-beta-D-manno-Heptose 7-phosphate (R05645, EC 5.3.1.28). Catalysed by D-sedoheptulose 7-phosphate isomerase: XJ32_07100.
2) D-glycero-beta-D-manno-Heptose 7-phosphate <=> D-glycero-beta-D-manno-Heptose 1,7-bisphosphate. ATP + D-glycero-beta-D-manno-Heptose 7-phosphate <=> ADP + D-glycero-beta-D-manno-Heptose 1,7-bisphosphate (R05646, EC 2.7.1.167). Catalysed by D-beta-D-heptose 7-phosphate kinase / D-beta-D-heptose 1-phosphate adenosyltransferase: XJ32_00240.
3) D-glycero-beta-D-manno-Heptose 1,7-bisphosphate <=> D-glycero-beta-D-manno-Heptose 1-phosphate. D-glycero-beta-D-manno-Heptose 1,7-bisphosphate + H2O <=> D-glycero-beta-D-manno-Heptose 1-phosphate + Orthophosphate (R05647, EC 3.1.3.82). Catalysed by D-glycero-D-manno-heptose 1,7-bisphosphate phosphatase: XJ32_07655.
4) D-glycero-beta-D-manno-Heptose 1-phosphate <=> ADP-D-glycero-beta-D-manno-heptose. ATP + D-glycero-beta-D-manno-Heptose 1-phosphate <=> Diphosphate + ADP-D-glycero-beta-D-manno-heptose (R05644, EC 2.7.7.70). Catalysed by D-beta-D-heptose 7-phosphate kinase / D-beta-D-heptose 1-phosphate adenosyltransferase: XJ32_00240.
5) ADP-D-glycero-beta-D-manno-heptose <=> ADP-L-glycero-beta-D-manno-heptose (R05176, EC 5.1.3.20). Catalysed by ADP-L-glycero-D-manno-heptose 6-epimerase: XJ32_00245.

Pentose phosphate pathway, non-oxidative phase, fructose-6P => ribose-5P (module M00007, complete in this genome)
1) D-Fructose 6-phosphate + D-Glyceraldehyde 3-phosphate <=> D-Erythrose 4-phosphate + D-Xylulose 5-phosphate (R01067, EC 2.2.1.1). Catalysed by transketolase: XJ32_00625.
2) D-Erythrose 4-phosphate + D-Fructose 6-phosphate <=> Sedoheptulose 7-phosphate + D-Glyceraldehyde 3-phosphate. Sedoheptulose 7-phosphate + D-Glyceraldehyde 3-phosphate <=> D-Erythrose 4-phosphate + D-Fructose 6-phosphate (R08575, EC 2.2.1.2). Catalysed by transaldolase: XJ32_06745.
3) Sedoheptulose 7-phosphate + D-Glyceraldehyde 3-phosphate <=> D-Ribose 5-phosphate + D-Xylulose 5-phosphate (R01641, EC 2.2.1.1). Catalysed by transketolase: XJ32_00625.
4) D-Xylulose 5-phosphate <=> D-Ribulose 5-phosphate. D-Ribulose 5-phosphate <=> D-Xylulose 5-phosphate (R01529, EC 5.1.3.1). Catalysed by ribulose-phosphate 3-epimerase: XJ32_01800.
5) D-Ribulose 5-phosphate <=> D-Ribose 5-phosphate. D-Ribose 5-phosphate <=> D-Ribulose 5-phosphate (R01056, EC 5.3.1.6). Catalysed by ribose 5-phosphate isomerase B: XJ32_09165.

Coenzyme A biosynthesis, pantothenate => CoA (module M00120, complete in this genome)
1) Pantothenate <=> D-4'-Phosphopantothenate. ATP + Pantothenate <=> ADP + D-4'-Phosphopantothenate (R03018, EC 2.7.1.33). Catalysed by type III pantothenate kinase: XJ32_06915.
2) D-4'-Phosphopantothenate <=> (R)-4'-Phosphopantothenoyl-L-cysteine. CTP + D-4'-Phosphopantothenate + L-Cysteine <=> CMP + Diphosphate + (R)-4'-Phosphopantothenoyl-L-cysteine (R04231, EC 6.3.2.5). Catalysed by phosphopantothenoylcysteine decarboxylase / phosphopantothenate---cysteine ligase: XJ32_03590.
3) (R)-4'-Phosphopantothenoyl-L-cysteine <=> Pantetheine 4'-phosphate. (R)-4'-Phosphopantothenoyl-L-cysteine <=> Pantetheine 4'-phosphate + CO2 (R03269, EC 4.1.1.36). Catalysed by phosphopantothenoylcysteine decarboxylase / phosphopantothenate---cysteine ligase: XJ32_03590.
4) Pantetheine 4'-phosphate <=> Dephospho-CoA. ATP + Pantetheine 4'-phosphate <=> Diphosphate + Dephospho-CoA (R03035, EC 2.7.7.3). Catalysed by pantetheine-phosphate adenylyltransferase: XJ32_06035.
5) Dephospho-CoA <=> CoA. ATP + Dephospho-CoA <=> ADP + CoA (R00130, EC 2.7.1.24). Catalysed by dephospho-CoA kinase: XJ32_06270.

Biotin biosynthesis, pimeloyl-ACP/CoA => biotin (module M00123, complete in this genome)
1) Pimeloyl-[acyl-carrier protein] <=> 8-Amino-7-oxononanoate. Pimeloyl-[acyl-carrier protein] + L-Alanine <=> 8-Amino-7-oxononanoate + Acyl-carrier protein + CO2 (R10124, EC 2.3.1.47). Catalysed by 8-amino-7-oxononanoate synthase: XJ32_04785.
2) New starting compound: Pimeloyl-CoA <=> 8-Amino-7-oxononanoate. Pimeloyl-CoA + L-Alanine <=> 8-Amino-7-oxononanoate + CoA + CO2 (R03210, EC 2.3.1.47). Catalysed by 8-amino-7-oxononanoate synthase: XJ32_04785.
3) 8-Amino-7-oxononanoate <=> 7,8-Diaminononanoate. S-Adenosyl-L-methionine + 8-Amino-7-oxononanoate <=> S-Adenosyl-4-methylthio-2-oxobutanoate + 7,8-Diaminononanoate (R03231, EC 2.6.1.62). Catalysed by adenosylmethionine---8-amino-7-oxononanoate aminotransferase: XJ32_04790.
4) 7,8-Diaminononanoate <=> Dethiobiotin. ATP + 7,8-Diaminononanoate + CO2 <=> ADP + Orthophosphate + Dethiobiotin (R03182, EC 6.3.3.3). Catalysed by dethiobiotin synthetase: XJ32_10275, XJ32_10350.
5) Dethiobiotin <=> Biotin. Dethiobiotin + Sulfur donor + 2 S-Adenosyl-L-methionine + 2 e- + 2 H+ <=> Biotin + 2 L-Methionine + 2 5'-Deoxyadenosine (R01078, EC 2.8.1.6). Catalysed by biotin synthase: XJ32_00530.

Menaquinone biosynthesis, modified futalosine pathway (module M00931, complete in this genome)
1) Chorismate <=> 3-[(1-Carboxyvinyl)oxy]benzoate. Chorismate <=> 3-[(1-Carboxyvinyl)oxy]benzoate + H2O (R10666, EC 4.2.1.151). Catalysed by chorismate dehydratase: XJ32_07585.
2) 3-[(1-Carboxyvinyl)oxy]benzoate <=> 6-Amino-6-deoxyfutalosine. S-Adenosyl-L-methionine + 3-[(1-Carboxyvinyl)oxy]benzoate + H2O <=> 6-Amino-6-deoxyfutalosine + L-Methionine + HCO3- (R10667, EC 2.5.1.120). Catalysed by aminodeoxyfutalosine synthase: XJ32_01345.
3) 6-Amino-6-deoxyfutalosine <=> Dehypoxanthine futalosine. 6-Amino-6-deoxyfutalosine + H2O <=> Dehypoxanthine futalosine + Adenine (R10668, EC 3.2.2.30). Catalysed by adenosylhomocysteine/aminodeoxyfutalosine nucleosidase: XJ32_03515.
4) Dehypoxanthine futalosine <=> Cyclic dehypoxanthine futalosine. Dehypoxanthine futalosine + S-Adenosyl-L-methionine <=> Cyclic dehypoxanthine futalosine + 5'-Deoxyadenosine + L-Methionine (R08588, EC 1.21.98.1). Catalysed by cyclic dehypoxanthinyl futalosine synthase: XJ32_06880.
5) Cyclic dehypoxanthine futalosine <=> 1,4-Dihydroxy-6-naphthoate. Cyclic dehypoxanthine futalosine <=> 1,4-Dihydroxy-6-naphthoate + Glycerone (R08589, EC 4.1.99.29). Catalysed by 5,8-dihydroxy-2-naphthoate synthase: XJ32_09650.

Adenine ribonucleotide biosynthesis, IMP => ADP,ATP (module M00049, complete in this genome)
1) IMP <=> N6-(1,2-Dicarboxyethyl)-AMP. GTP + IMP + L-Aspartate <=> GDP + Orthophosphate + N6-(1,2-Dicarboxyethyl)-AMP (R01135, EC 6.3.4.4). Catalysed by adenylosuccinate synthase: XJ32_00070.
2) N6-(1,2-Dicarboxyethyl)-AMP <=> AMP. N6-(1,2-Dicarboxyethyl)-AMP <=> Fumarate + AMP (R01083, EC 4.3.2.2). Catalysed by adenylosuccinate lyase: XJ32_09105.
3) AMP <=> ADP. ATP + AMP <=> 2 ADP (R00127, EC 2.7.4.3). Catalysed by adenylate kinase: XJ32_07320.
4) ADP <=> ATP. ATP + NDP <=> ADP + Nucleoside triphosphate (R00331, EC 2.7.4.6). Catalysed by nucleoside-diphosphate kinase: XJ32_06480.

CMP-KDO biosynthesis, ribulose-5P => CMP-KDO (module M00063, complete in this genome)
1) D-Ribulose 5-phosphate <=> D-Arabinose 5-phosphate. D-Arabinose 5-phosphate <=> D-Ribulose 5-phosphate (R01530, EC 5.3.1.13). Catalysed by arabinose-5-phosphate isomerase: XJ32_08040.
2) D-Arabinose 5-phosphate <=> 3-Deoxy-D-manno-octulosonate 8-phosphate. 3-Deoxy-D-manno-octulosonate 8-phosphate + Orthophosphate <=> Phosphoenolpyruvate + D-Arabinose 5-phosphate + H2O (R03254, EC 2.5.1.55). Catalysed by 2-dehydro-3-deoxyphosphooctonate aldolase (KDO 8-P synthase): XJ32_00745.
3) 3-Deoxy-D-manno-octulosonate 8-phosphate <=> 3-Deoxy-D-manno-octulosonate. 3-Deoxy-D-manno-octulosonate 8-phosphate + H2O <=> 3-Deoxy-D-manno-octulosonate + Orthophosphate (R03350, EC 3.1.3.45). Catalysed by 3-deoxy-D-manno-octulosonate 8-phosphate phosphatase (KDO 8-P phosphatase): XJ32_09660.
4) 3-Deoxy-D-manno-octulosonate <=> CMP-3-deoxy-D-manno-octulosonate. CTP + 3-Deoxy-D-manno-octulosonate <=> Diphosphate + CMP-3-deoxy-D-manno-octulosonate (R03351, EC 2.7.7.38). Catalysed by 3-deoxy-manno-octulosonate cytidylyltransferase (CMP-KDO synthetase): XJ32_06595.

Leucine biosynthesis, 2-oxoisovalerate => 2-oxoisocaproate (module M00432, complete in this genome)
1) 3-Methyl-2-oxobutanoic acid + Acetyl-CoA <=> alpha-Isopropylmalate. alpha-Isopropylmalate + CoA <=> Acetyl-CoA + 3-Methyl-2-oxobutanoic acid + H2O (R01213, EC 2.3.3.13). Catalysed by 2-isopropylmalate synthase: XJ32_01880.
2) alpha-Isopropylmalate => (2R,3S)-3-Isopropylmalate. alpha-Isopropylmalate <=> 2-Isopropylmaleate + H2O (R03968, EC 4.2.1.33). Catalysed by 3-isopropylmalate/(R)-2-methylmalate dehydratase large subunit: XJ32_08980; 3-isopropylmalate/(R)-2-methylmalate dehydratase small subunit: XJ32_11125. Then: (2R,3S)-3-Isopropylmalate <=> 2-Isopropylmaleate + H2O (R04001, EC 4.2.1.33). Catalysed by 3-isopropylmalate/(R)-2-methylmalate dehydratase large subunit: XJ32_08980; 3-isopropylmalate/(R)-2-methylmalate dehydratase small subunit: XJ32_11125.
3) (2R,3S)-3-Isopropylmalate <=> 4-Methyl-2-oxopentanoate. (2R,3S)-3-Isopropylmalate + NAD+ <=> (2S)-2-Isopropyl-3-oxosuccinate + NADH + H+ (R04426, EC 1.1.1.85). Catalysed by 3-isopropylmalate dehydrogenase: XJ32_02220. Then: 4-Methyl-2-oxopentanoate + CO2 <=> (2S)-2-Isopropyl-3-oxosuccinate (R01652). Non-enzymatic.

Fatty acid biosynthesis, initiation (module M00082, complete in this genome)
1) Acetyl-CoA <=> Malonyl-CoA. ATP + Acetyl-CoA + HCO3- <=> ADP + Orthophosphate + Malonyl-CoA (R00742, EC 6.4.1.2). Catalysed by acetyl-CoA carboxylase, biotin carboxylase subunit: XJ32_07550, XJ32_10610; acetyl-CoA carboxylase carboxyl transferase subunit alpha: XJ32_04890; acetyl-CoA carboxylase carboxyl transferase subunit beta: XJ32_00370; acetyl-CoA carboxylase biotin carboxyl carrier protein: XJ32_07555, XJ32_10605.
2) Malonyl-CoA <=> Malonyl-[acyl-carrier protein]. Malonyl-CoA + Acyl-carrier protein <=> CoA + Malonyl-[acyl-carrier protein] (R01626, EC 2.3.1.39). Catalysed by [acyl-carrier-protein] S-malonyltransferase: XJ32_01300.
3) From the substrate of step 1: Acetyl-CoA <=> Acetyl-[acyl-carrier protein]. Reaction R01624. No gene is listed for this step.
4) Acetyl-[acyl-carrier protein] + Malonyl-[acyl-carrier protein] <=> Acetoacetyl-[acp]. Acetyl-[acyl-carrier protein] + Malonyl-[acyl-carrier protein] <=> Acetoacetyl-[acp] + CO2 + Acyl-carrier protein (R04355, EC 2.3.1.179). Catalysed by 3-oxoacyl-[acyl-carrier-protein] synthase II: XJ32_04895.
  Alternative to steps 3-4: Acetyl-CoA + Malonyl-[acyl-carrier protein] <=> Acetoacetyl-[acp]. Acetyl-CoA + Malonyl-[acyl-carrier protein] <=> Acetoacetyl-[acp] + CoA + CO2 (R10707, EC 2.3.1.180). Catalysed by 3-oxoacyl-[acyl-carrier-protein] synthase III: XJ32_06500.

Phosphatidylethanolamine (PE) biosynthesis, PA => PS => PE (module M00093, complete in this genome)
1) Phosphatidate <=> CDP-diacylglycerol. CTP + Phosphatidate <=> Diphosphate + CDP-diacylglycerol (R01799, EC 2.7.7.41). Catalysed by phosphatidate cytidylyltransferase: XJ32_07245.
2) CDP-diacylglycerol <=> Phosphatidylserine. CDP-diacylglycerol + L-Serine <=> CMP + Phosphatidylserine (R01800, EC 2.7.8.8). Catalysed by CDP-diacylglycerol---serine O-phosphatidyltransferase: XJ32_03510.
3) Phosphatidylserine <=> Phosphatidylethanolamine. Phosphatidylserine <=> Phosphatidylethanolamine + CO2 (R02055, EC 4.1.1.65). Catalysed by phosphatidylserine decarboxylase: XJ32_03465.

Arginine biosynthesis, ornithine => arginine (module M00844, complete in this genome)
1) Carbamoyl phosphate + L-Ornithine <=> L-Citrulline. Carbamoyl phosphate + L-Ornithine <=> Orthophosphate + L-Citrulline (R01398, EC 2.1.3.3). Catalysed by ornithine carbamoyltransferase: XJ32_07065.
2) L-Citrulline + L-Aspartate <=> N-(L-Arginino)succinate. ATP + L-Citrulline + L-Aspartate <=> AMP + Diphosphate + N-(L-Arginino)succinate (R01954, EC 6.3.4.5). Catalysed by argininosuccinate synthase: XJ32_06290.
3) N-(L-Arginino)succinate <=> L-Arginine + Fumarate. N-(L-Arginino)succinate <=> Fumarate + L-Arginine (R01086, EC 4.3.2.1). Catalysed by argininosuccinate lyase: XJ32_02330.

Cysteine biosynthesis, serine => cysteine (module M00021, complete in this genome)
1) L-Serine <=> O-Acetyl-L-serine. L-Serine + Acetyl-CoA <=> O-Acetyl-L-serine + CoA (R00586, EC 2.3.1.30). Catalysed by serine O-acetyltransferase: XJ32_09740.
2) O-Acetyl-L-serine + Hydrogen sulfide <=> L-Cysteine. O-Acetyl-L-serine + Hydrogen sulfide <=> L-Cysteine + Acetate (R00897, EC 2.5.1.47). Catalysed by cysteine synthase: XJ32_00080, XJ32_08200.

Proline degradation, proline => glutamate (module M00970, complete in this genome)
1) L-Proline <=> (S)-1-Pyrroline-5-carboxylate. L-Proline + Quinone <=> (S)-1-Pyrroline-5-carboxylate + Hydroquinone (R01253, EC 1.5.5.2). Catalysed by RHH-type transcriptional regulator, proline utilization regulon repressor / proline dehydrogenase / delta 1-pyrroline-5-carboxylate dehydrogenase: XJ32_10330, XJ32_10405.
2) (S)-1-Pyrroline-5-carboxylate <=> L-Glutamate 5-semialdehyde. L-Glutamate 5-semialdehyde <=> (S)-1-Pyrroline-5-carboxylate + H2O (R03314). Non-enzymatic.
3) L-Glutamate 5-semialdehyde <=> L-Glutamate. L-Glutamate 5-semialdehyde + NADP+ + H2O <=> L-Glutamate + NADPH + H+ (R13148, EC 1.2.1.88). Catalysed by RHH-type transcriptional regulator, proline utilization regulon repressor / proline dehydrogenase / delta 1-pyrroline-5-carboxylate dehydrogenase: XJ32_10330, XJ32_10405.

GDP-L-Fuc biosynthesis, GDP-Man => GDP-L-Fuc (module M01016, complete in this genome)
1) GDP-mannose <=> GDP-4-dehydro-6-deoxy-D-mannose. GDP-mannose <=> GDP-4-dehydro-6-deoxy-D-mannose + H2O (R00888, EC 4.2.1.47). Catalysed by GDPmannose 4,6-dehydratase: XJ32_01325.
2) GDP-4-dehydro-6-deoxy-D-mannose <=> GDP-L-fucose. GDP-L-fucose + NADP+ <=> GDP-4-dehydro-6-deoxy-D-mannose + NADPH + H+ (R05692, EC 1.1.1.271). Catalysed by GDP-L-fucose synthase: XJ32_06640, XJ32_07910.

Citrate cycle (TCA cycle, Krebs cycle) (module M00009, partly present)
1) Acetyl-CoA + Oxaloacetate <=> Citrate. Reaction R00351 (XJ32_04450, XJ32_08805), as in step 1 of module M00010.
2) Citrate <=> Isocitrate. Reaction R01325 (XJ32_00085), as in step 2 of module M00010. Then: Reaction R01900 (XJ32_00085), as in step 2 of module M00010. Alternatively: Reaction R01324 (XJ32_00085), as in step 2 of module M00010.
3) Isocitrate <=> 2-Oxoglutarate. Reaction R01899 (XJ32_01220), as in step 3 of module M00010. Then: Reaction R00268 (XJ32_01220), as in step 3 of module M00010. Alternatively: Reaction R00267 (XJ32_01220), as in step 3 of module M00010.
4) 2-Oxoglutarate + Enzyme N6-(lipoyl)lysine => [Dihydrolipoyllysine-residue succinyltransferase] S-succinyldihydrolipoyllysine. Reaction R00621 then R03316 or R01700. No gene is listed for this step.
5) [Dihydrolipoyllysine-residue succinyltransferase] S-succinyldihydrolipoyllysine => Succinyl-CoA + Enzyme N6-(dihydrolipoyl)lysine. Reaction R02570. No gene is listed for this step.
6) Enzyme N6-(dihydrolipoyl)lysine <=> Enzyme N6-(lipoyl)lysine. Reaction R07618. No gene is listed for this step.
  Alternative to steps 4-5: 2-Oxoglutarate <=> Succinyl-CoA. 2 Reduced ferredoxin + Succinyl-CoA + CO2 + 2 H+ <=> 2 Oxidized ferredoxin + 2-Oxoglutarate + CoA (R01197, EC 1.2.7.11, 1.2.7.3). Catalysed by 2-oxoglutarate/2-oxoacid ferredoxin oxidoreductase subunit alpha: XJ32_10235; 2-oxoglutarate/2-oxoacid ferredoxin oxidoreductase subunit beta: XJ32_10240; 2-oxoglutarate ferredoxin oxidoreductase subunit delta: oorD (XJ32_10230); 2-oxoglutarate ferredoxin oxidoreductase subunit gamma: oorC (XJ32_10245).
7) Succinyl-CoA <=> Succinate. ATP + Succinate + CoA <=> ADP + Orthophosphate + Succinyl-CoA (R00405, EC 6.2.1.5). Catalysed by succinyl-CoA synthetase alpha subunit: XJ32_10225; succinyl-CoA synthetase beta subunit: sucC (XJ32_10220).
8) Succinate <=> Fumarate. Quinone + Succinate <=> Hydroquinone + Fumarate (R02164, EC 1.3.5.1). Catalysed by succinate dehydrogenase flavoprotein subunit: XJ32_00495; succinate dehydrogenase iron-sulfur subunit: frdB (XJ32_00490); succinate dehydrogenase subunit C: XJ32_00500.
9) Fumarate <=> (S)-Malate. (S)-Malate <=> Fumarate + H2O (R01082, EC 4.2.1.2). Catalysed by fumarate hydratase subunit alpha: XJ32_00645; fumarate hydratase subunit beta: XJ32_00630.
10) (S)-Malate <=> Oxaloacetate. (S)-Malate + Quinone <=> Oxaloacetate + Hydroquinone (R00361, EC 1.1.5.4). Catalysed by malate dehydrogenase (quinone): XJ32_04870.
